Cysteine and methionine metabolism in Corynebacterium jeikeium
Subsystem of 38289.55 (emmamglass/Bacterial_Pathogens_GENRE_Database), a genome-scale metabolic model of Corynebacterium jeikeium. It holds 21 reactions and 20 genes.
The model file names no subsystems; reactions are grouped by the subsystem or pathway that their identifiers have in BiGG, VMH, KEGG or MetaCyc, so a group may be only a fragment of its pathway.
Identifiers like coa:DR71_1712 are KEGG genes, often of other species, which seem to stand in for this genome's matching genes.

1. (R)-2-hydroxyacid:NAD+ oxidoreductase (rxn04934_c), EC 1.1.1.272, 1.1.1.337
   (2R)-3-Sulfolactate + NAD <=> 3-Sulfopyruvate + NADH + H+  (cytosol)
   Genes: coa:DR71_1712

2. L-Cysteate:2-oxoglutarate aminotransferase (rxn33740_c), EC 2.6.1.1
   L-Cysteate + 2-Oxoglutarate <=> L-Glutamate + 3-Sulfopyruvate  (cytosol)
   Genes: pdl:Pyrde_0918

3. 3-Sulfino-L-Alanine:2-Oxoglutarate Aminotransferase (rxn33295_c), EC 2.6.1.1
   3-Sulfinoalanine + 2-Oxoglutarate <=> 3-Sulfinopyruvate + L-Glutamate  (cytosol)
   Genes: pdl:Pyrde_0918

4. CGT (rxn34671_c), EC 2.6.1.1, 2.6.1.3
   Mercaptopyruvate + L-Glutamate <=> 2-Oxoglutarate + L-Cysteine  (cytosol)
   Genes: pdl:Pyrde_0918

5. L-Cysteine Hydrogen-Sulfide-Lyase (Deaminating; Pyruvate-Forming) (rxn33352_c), EC 4.1.99.1, 4.4.1.1, 4.4.1.28
   H2O + L-Cysteine => H2S + NH3 + Pyruvate + H+  (cytosol)
   Genes: fno:Fnod_0217 or coa:DR71_440

6. L-Cystine L-Cysteine-Lyase (Deaminating) (rxn01735_c), EC 4.4.1.1, 4.4.1.8
   L-Cystine + H2O <=> Thiocysteine + NH3 + Pyruvate  (cytosol)
   Genes: fno:Fnod_0217 or coa:DR71_440

7. 3-Mercaptopyruvate:cyanide sulfurtransferase (rxn02229_c), EC 2.8.1.2
   Sulfite + Mercaptopyruvate <=> Pyruvate + H2S2O3  (cytosol)
   Genes: coa:DR71_871 or bri:FDF13_08965 or coa:DR71_623

8. O-Acetyl-L-Homoserine:Hydrogen Sulfide S-(3-Amino-3-Carboxypropyl)Transferase (rxn35281_c), EC 2.5.1.49, 4.2.99.10
   H2S + O-Acetyl-L-homoserine => Acetate + Homocysteine  (cytosol)
   Genes: coa:DR71_1529

9. ADENOSYLHOMOCYSTEINASE-RXN (rxn33400_c), EC 3.3.1.1
   H2O + S-Adenosyl-homocysteine <=> Homocysteine + Adenosine  (cytosol)
   Genes: coa:DR71_1596

10. 5-Methyltetrahydropteroyltriglutamate---Homocysteine S-Methyltransferase (rxn35284_c), EC 2.1.1.14
   5-Methyltetrahydropteroyltri-L-glutamate + Homocysteine => Tetrahydropteroyltri-L-glutamate + L-Methionine  (cytosol)
   Genes: coa:DR71_815

11. 5-Methyltetrahydrofolate:L-homocysteine S-methyltransferase (rxn35345_c), EC 2.1.1.13
   Homocysteine + 5-Methyltetrahydrofolate <=> L-Methionine + Tetrahydrofolate  (cytosol)
   Genes: coa:DR71_52

12. Methionine Adenosyltransferase (rxn28979_c), EC 2.5.1.6
   H2O + ATP + L-Methionine => Phosphate + PPi + S-Adenosyl-L-methionine + H+  (cytosol)
   Genes: coa:DR71_2176

13. DNA (cytosine-5-)-methyltransferase (rxn35283_c), EC 2.1.1.37
   DNA cytosine + S-Adenosyl-L-methionine <=> DNA 5-methylcytosine + S-Adenosyl-homocysteine + H+  (cytosol)
   Genes: plh:VT85_23895 or aeq:AEQU_2084

14. S-Adenosyl-L-homocysteine homocysteinylribohydrolase (rxn00143_c), EC 3.2.2.9
   H2O + S-Adenosyl-homocysteine <=> S-Ribosylhomocysteine + Adenine  (cytosol)
   Genes: bagr:BA6348_10110

15. 5'-methylthioadenosine nucleosidase (rxn30734_c), EC 3.2.2.16, 3.2.2.9
   5-Methylthioadenosine + H2O <=> 5-Methylthio-D-ribose + Adenine  (cytosol)
   Genes: bagr:BA6348_10110

16. Cysteine Synthase (rxn32343_c), EC 2.5.1.47, 2.5.1.65
   H2S + O-Acetyl-L-serine => Acetate + L-Cysteine  (cytosol)
   Genes: coa:DR71_681

17. Beta-cystathionase (rxn30634_c), EC 4.4.1.8
   (2R)-2-azaniumyl-4-{[(2R)-2-azaniumyl-2-carboxylatoethyl]sulfanyl}butanoate + H2O => NH3 + Pyruvate + Homocysteine  (cytosol)
   Genes: fno:Fnod_0217 or coa:DR71_440

18. Homoserine O-Succinyltransferase (rxn33981_c), EC 2.3.1.46
   Succinyl-CoA + L-Homoserine => O-Succinyl-L-homoserine + CoA  (cytosol)
   Genes: coa:DR71_1527

19. Acetyl-CoA:L-homoserine O-acetyltransferase (rxn01303_c), EC 2.3.1.31
   Acetyl-CoA + L-Homoserine => O-Acetyl-L-homoserine + CoA  (cytosol)
   Genes: coa:DR71_1527

20. Serine Acetyltransferase (rxn27109_c), EC 2.3.1.30
   Acetyl-CoA + L-Serine <=> O-Acetyl-L-serine + CoA  (cytosol)
   Genes: tpro:Ga0080559_TMP610 or coa:DR71_682

21. 3-Mercaptolactate:NAD+ oxidoreductase (rxn02228_c), EC 1.1.1.27
   3-Mercaptolactate + NAD <=> NADH + H+ + Mercaptopyruvate  (cytosol)
   Genes: coa:DR71_998

Genes: coa:DR71_1712, coa:DR71_1596, fno:Fnod_0217, coa:DR71_440, coa:DR71_1527, pdl:Pyrde_0918, tpro:Ga0080559_TMP610, coa:DR71_682, coa:DR71_815, coa:DR71_871, bri:FDF13_08965, coa:DR71_623, coa:DR71_1529, coa:DR71_52, coa:DR71_2176, plh:VT85_23895, aeq:AEQU_2084, coa:DR71_998, coa:DR71_681, bagr:BA6348_10110